One subsystem of 1121114.32 (emmamglass/ProbioticsAndWomensHealth), a genome-scale metabolic model of Blautia producta ATCC 27340 = DSM 2950: 6 reactions and 7 genes.
The model file names no subsystems; reactions are grouped by the subsystem or pathway that their identifiers have in BiGG, VMH, KEGG or MetaCyc, so a group may be only a fragment of its pathway.
The model names genes by KEGG entries, such as fes:HER31_15970. These are probably homologs, not this organism's own genes.

1. dimethyl sulfide:menaquinone oxidoreductase, EC 1.8.5.3
   Methyl sulfide + H2O + mql7 <=> DMSO + Menaquinol  (cytosol)
   Genes: fes:HER31_15970

2. thiosulfate:cyanide sulfurtranserase, EC 2.8.1.1
   HCN + H2S2O3 <=> Thiocyanate + H+ + Sulfite  (cytosol)
   Genes: ipo:Ilyop_2771 or rix:RO1_20280

3. alkanesulfonate, reduced-FMN:oxygen oxidoreductase, EC 1.14.14.5
   Alkanesulfonate + O2 + FMNH2 <=> H2O + FMN + Sulfite + RCHO  (cytosol)
   Genes: pam:PANA_1376

4. 3'-Phospho-5'-Adenylyl Sulfate 3'-Phosphohydrolase, EC 3.1.3.7
   H2O + 3-phosphoadenylylsulfate => Phosphate + APS  (cytosol)
   Genes: taz:TREAZ_3335 or bpro:PMF13cell1_02999

5. Amp,Sulfite:Acceptor Oxidoreductase (Adenosine-5'-Phosphosulfate-Forming), EC 1.8.99.2
   FADH2 + APS => FAD + AMP + H+ + Sulfite  (cytosol)
   Genes: cpy:Cphy_1831

6. rxn40040_c
   5 H2O + 8 Cytochrome c3+ + H2S2O3 <=> 2 Sulfate + 11 H+ + 8 Cytochrome c2+  (cytosol)

Subsystem: Sulfur metabolism